One subsystem of filtered-Reactions.tbl (DriesClose/Validation-PaRMMoSaHN), a genome-scale metabolic model of an organism or community that the file does not name: 4 reactions and 3 genes.

1. L-Glutamate:ammonia ligase (ADP-forming), EC 6.3.1.2
   NH3 + ATP + L-Glutamate -> H+ + ADP + Phosphate + L-Glutamine  (cytosol)
   Genes: OCPOBL_16920 or OCPOBL_18755

2. L-Aspartate ammonia-lyase, EC 4.3.1.1
   L-Aspartate -> NH3 + Fumarate  (cytosol)
   Genes: OCPOBL_10285

3. glutamine synthetase, putative, EC 6.3.1.2
   NH3 + ATP + Undecaprenyl-diphospho-N-acetylmuramoyl-(N-acetylglucosamine)-L-alanyl-D-glutamyl-L-lysyl-D-alanyl-D-alanine -> H+ + ADP + Phosphate + Undecaprenyl-diphospho-N-acetylmuramoyl-(N-acetylglucosamine)-L-alanyl-D-glutaminyl-L-lysyl-D-alanyl-D-alanine  (cytosol)
   Genes: OCPOBL_16920 or OCPOBL_18755

4. glutamine synthetase, putative, EC 6.3.1.2
   NH3 + ATP + Undecaprenyl-diphospho-N-acetylmuramoyl--N-acetylglucosamine-L-ala-D-glu-meso-2-6-diaminopimeloyl-D-ala-D-ala -> H+ + ADP + Phosphate + Undecaprenyl-diphospho-N-acetylmuramoyl-(N-acetylglucosamine)-L-alanyl-D-glutaminyl-meso-2,6-diaminopimeloyl-D-alanyl-D-alanine  (cytosol)
   Genes: OCPOBL_16920 or OCPOBL_18755

Genes: OCPOBL_16920, OCPOBL_18755, OCPOBL_10285

Subsystem: L-aspartate degradation III (anaerobic)